Pathway: Degradation of flavonoids - Shigella dysenteriae Sd197
KEGG pathway sdy00946
Organism: Shigella dysenteriae Sd197 (Prokaryotes > Bacteria > Enterobacteria > Shigella)
Projected from a reference pathway through KEGG orthologs, so not all of it need apply to this organism.
Class: Metabolism > Biosynthesis of other secondary metabolites

Reactions:
Daidzin => Daidzein. Daidzin + H2O <=> Daidzein + beta-D-Glucose (R13051, EC 3.2.1.21). Catalysed by beta-glucosidase: bglX (SDY_2156).
Genistin => Genistein. Genistin + H2O <=> Genistein + beta-D-Glucose (R13052, EC 3.2.1.21). Catalysed by beta-glucosidase: bglX.
Isoquercitrin => Quercetin. Isoquercitrin + H2O <=> Quercetin + beta-D-Glucose (R13065, EC 3.2.1.21). Catalysed by beta-glucosidase: bglX.
Naringenin 7-O-beta-D-glucoside => Naringenin. Naringenin 7-O-beta-D-glucoside + H2O <=> Naringenin + beta-D-Glucose (R13081, EC 3.2.1.21). Catalysed by beta-glucosidase: bglX.
